A KEGG organism pathway
Organism: Polaribacter reichenbachii (Prokaryotes > Bacteria > Bacteroidota > Polaribacter)
Projected from a reference pathway through KEGG orthologs, so not all of it need apply to this organism.
Only part of this genome's gene assignments is listed here.

## Reaction sequence 1
1) Acetyl-[acyl-carrier protein] + Malonyl-[acyl-carrier protein] => Acetoacetyl-[acp]. Acetyl-[acyl-carrier protein] + Malonyl-[acyl-carrier protein] <=> Acetoacetyl-[acp] + CO2 + Acyl-carrier protein (R04355, EC 2.3.1.179). Catalysed by 3-oxoacyl-[acyl-carrier-protein] synthase II: BW723_05690, BW723_14265.
2) Acetoacetyl-[acp] => (3R)-3-Hydroxybutanoyl-[acyl-carrier protein]. (3R)-3-Hydroxybutanoyl-[acyl-carrier protein] + NADP+ <=> Acetoacetyl-[acp] + NADPH + H+ (R04533, EC 1.1.1.100). Catalysed by 3-oxoacyl-[acyl-carrier protein] reductase: BW723_00540, BW723_00725, BW723_12700, BW723_15255, BW723_15710.
3) (3R)-3-Hydroxybutanoyl-[acyl-carrier protein] => But-2-enoyl-[acyl-carrier protein]. (3R)-3-Hydroxybutanoyl-[acyl-carrier protein] <=> But-2-enoyl-[acyl-carrier protein] + H2O (R04428, EC 4.2.1.59). Catalysed by UDP-3-O-[3-hydroxymyristoyl] N-acetylglucosamine deacetylase / 3-hydroxyacyl-[acyl-carrier-protein] dehydratase: BW723_15285.
4) But-2-enoyl-[acyl-carrier protein] => Butyryl-[acp]. Butyryl-[acp] + NAD+ <=> But-2-enoyl-[acyl-carrier protein] + NADH + H+ (R04429, EC 1.3.1.9). Catalysed by enoyl-[acyl-carrier protein] reductase I: BW723_10885; enoyl-[acyl-carrier protein] reductase / trans-2-enoyl-CoA reductase (NAD+): BW723_16970; enoyl-[acyl-carrier protein] reductase II: BW723_11980. Alternatively: Butyryl-[acp] + NADP+ <=> But-2-enoyl-[acyl-carrier protein] + NADPH + H+ (R04430, EC 1.3.1.10). Catalysed by enoyl-[acyl-carrier protein] reductase I: BW723_10885.
5) Butyryl-[acp] + Malonyl-[acyl-carrier protein] => 3-Oxohexanoyl-[acp]. Butyryl-[acp] + Malonyl-[acyl-carrier protein] <=> 3-Oxohexanoyl-[acp] + CO2 + Acyl-carrier protein (R04952, EC 2.3.1.179). Catalysed by 3-oxoacyl-[acyl-carrier-protein] synthase II: BW723_05690, BW723_14265.
6) 3-Oxohexanoyl-[acp] => (3R)-3-Hydroxyhexanoyl-[acyl-carrier protein]. (3R)-3-Hydroxyhexanoyl-[acyl-carrier protein] + NADP+ <=> 3-Oxohexanoyl-[acp] + NADPH + H+ (R04953, EC 1.1.1.100). Catalysed by 3-oxoacyl-[acyl-carrier protein] reductase: BW723_00540, BW723_00725, BW723_12700, BW723_15255, BW723_15710.
7) (3R)-3-Hydroxyhexanoyl-[acyl-carrier protein] => trans-Hex-2-enoyl-[acp]. (3R)-3-Hydroxyhexanoyl-[acyl-carrier protein] <=> trans-Hex-2-enoyl-[acp] + H2O (R04954, EC 4.2.1.59). Catalysed by UDP-3-O-[3-hydroxymyristoyl] N-acetylglucosamine deacetylase / 3-hydroxyacyl-[acyl-carrier-protein] dehydratase: BW723_15285.
8) trans-Hex-2-enoyl-[acp] => Hexanoyl-[acp]. Hexanoyl-[acp] + NAD+ <=> trans-Hex-2-enoyl-[acp] + NADH + H+ (R04955, EC 1.3.1.9). Catalysed by enoyl-[acyl-carrier protein] reductase I: BW723_10885; enoyl-[acyl-carrier protein] reductase / trans-2-enoyl-CoA reductase (NAD+): BW723_16970; enoyl-[acyl-carrier protein] reductase II: BW723_11980. Alternatively: Hexanoyl-[acp] + NADP+ <=> trans-Hex-2-enoyl-[acp] + NADPH + H+ (R04956, EC 1.3.1.10). Catalysed by enoyl-[acyl-carrier protein] reductase I: BW723_10885.
9) Hexanoyl-[acp] + Malonyl-[acyl-carrier protein] => 3-Oxooctanoyl-[acp]. Hexanoyl-[acp] + Malonyl-[acyl-carrier protein] <=> 3-Oxooctanoyl-[acp] + CO2 + Acyl-carrier protein (R04957, EC 2.3.1.179). Catalysed by 3-oxoacyl-[acyl-carrier-protein] synthase II: BW723_05690, BW723_14265.
10) 3-Oxooctanoyl-[acp] => (3R)-3-Hydroxyoctanoyl-[acyl-carrier protein]. (3R)-3-Hydroxyoctanoyl-[acyl-carrier protein] + NADP+ <=> 3-Oxooctanoyl-[acp] + NADPH + H+ (R04536, EC 1.1.1.100). Catalysed by 3-oxoacyl-[acyl-carrier protein] reductase: BW723_00540, BW723_00725, BW723_12700, BW723_15255, BW723_15710.
11) (3R)-3-Hydroxyoctanoyl-[acyl-carrier protein] => trans-Oct-2-enoyl-[acp]. (3R)-3-Hydroxyoctanoyl-[acyl-carrier protein] <=> trans-Oct-2-enoyl-[acp] + H2O (R04537, EC 4.2.1.59). Catalysed by UDP-3-O-[3-hydroxymyristoyl] N-acetylglucosamine deacetylase / 3-hydroxyacyl-[acyl-carrier-protein] dehydratase: BW723_15285.
12) trans-Oct-2-enoyl-[acp] => Octanoyl-[acp]. Octanoyl-[acp] + NAD+ <=> trans-Oct-2-enoyl-[acp] + NADH + H+ (R04958, EC 1.3.1.9). Catalysed by enoyl-[acyl-carrier protein] reductase I: BW723_10885; enoyl-[acyl-carrier protein] reductase / trans-2-enoyl-CoA reductase (NAD+): BW723_16970; enoyl-[acyl-carrier protein] reductase II: BW723_11980. Alternatively: Octanoyl-[acp] + NADP+ <=> trans-Oct-2-enoyl-[acp] + NADPH + H+ (R04959, EC 1.3.1.10). Catalysed by enoyl-[acyl-carrier protein] reductase I: BW723_10885.
13) Octanoyl-[acp] + Malonyl-[acyl-carrier protein] => 3-Oxodecanoyl-[acp]. Octanoyl-[acp] + Malonyl-[acyl-carrier protein] <=> 3-Oxodecanoyl-[acp] + CO2 + Acyl-carrier protein (R04960, EC 2.3.1.179). Catalysed by 3-oxoacyl-[acyl-carrier-protein] synthase II: BW723_05690, BW723_14265.
14) 3-Oxodecanoyl-[acp] => (3R)-3-Hydroxydecanoyl-[acyl-carrier protein]. (3R)-3-Hydroxydecanoyl-[acyl-carrier protein] + NADP+ <=> 3-Oxodecanoyl-[acp] + NADPH (R04534, EC 1.1.1.100). Catalysed by 3-oxoacyl-[acyl-carrier protein] reductase: BW723_00540, BW723_00725, BW723_12700, BW723_15255, BW723_15710.
15) (3R)-3-Hydroxydecanoyl-[acyl-carrier protein] => trans-Dec-2-enoyl-[acp]. (3R)-3-Hydroxydecanoyl-[acyl-carrier protein] <=> trans-Dec-2-enoyl-[acp] + H2O (R04535, EC 4.2.1.59). Catalysed by UDP-3-O-[3-hydroxymyristoyl] N-acetylglucosamine deacetylase / 3-hydroxyacyl-[acyl-carrier-protein] dehydratase: BW723_15285.
16) trans-Dec-2-enoyl-[acp] => Decanoyl-[acp]. Decanoyl-[acp] + NAD+ <=> trans-Dec-2-enoyl-[acp] + NADH + H+ (R04961, EC 1.3.1.9). Catalysed by enoyl-[acyl-carrier protein] reductase I: BW723_10885; enoyl-[acyl-carrier protein] reductase / trans-2-enoyl-CoA reductase (NAD+): BW723_16970; enoyl-[acyl-carrier protein] reductase II: BW723_11980. Alternatively: Decanoyl-[acp] + NADP+ <=> trans-Dec-2-enoyl-[acp] + NADPH + H+ (R04962, EC 1.3.1.10). Catalysed by enoyl-[acyl-carrier protein] reductase I: BW723_10885.
17) Decanoyl-[acp] + Malonyl-[acyl-carrier protein] => 3-Oxododecanoyl-[acp]. Decanoyl-[acp] + Malonyl-[acyl-carrier protein] <=> 3-Oxododecanoyl-[acp] + CO2 + Acyl-carrier protein (R04963, EC 2.3.1.179). Catalysed by 3-oxoacyl-[acyl-carrier-protein] synthase II: BW723_05690, BW723_14265.
18) 3-Oxododecanoyl-[acp] => (3R)-3-Hydroxydodecanoyl-[acyl-carrier protein]. (3R)-3-Hydroxydodecanoyl-[acyl-carrier protein] + NADP+ <=> 3-Oxododecanoyl-[acp] + NADPH + H+ (R04964, EC 1.1.1.100). Catalysed by 3-oxoacyl-[acyl-carrier protein] reductase: BW723_00540, BW723_00725, BW723_12700, BW723_15255, BW723_15710.
19) (3R)-3-Hydroxydodecanoyl-[acyl-carrier protein] => trans-Dodec-2-enoyl-[acp]. (3R)-3-Hydroxydodecanoyl-[acyl-carrier protein] <=> trans-Dodec-2-enoyl-[acp] + H2O (R04965, EC 4.2.1.59). Catalysed by UDP-3-O-[3-hydroxymyristoyl] N-acetylglucosamine deacetylase / 3-hydroxyacyl-[acyl-carrier-protein] dehydratase: BW723_15285.
20) trans-Dodec-2-enoyl-[acp] => Dodecanoyl-[acyl-carrier protein]. Dodecanoyl-[acyl-carrier protein] + NAD+ <=> trans-Dodec-2-enoyl-[acp] + NADH + H+ (R04724, EC 1.3.1.9). Catalysed by enoyl-[acyl-carrier protein] reductase I: BW723_10885; enoyl-[acyl-carrier protein] reductase / trans-2-enoyl-CoA reductase (NAD+): BW723_16970; enoyl-[acyl-carrier protein] reductase II: BW723_11980. Alternatively: Dodecanoyl-[acyl-carrier protein] + NADP+ <=> trans-Dodec-2-enoyl-[acp] + NADPH + H+ (R04725, EC 1.3.1.10). Catalysed by enoyl-[acyl-carrier protein] reductase I: BW723_10885.
21) Dodecanoyl-[acyl-carrier protein] + Malonyl-[acyl-carrier protein] => 3-Oxotetradecanoyl-[acp]. Dodecanoyl-[acyl-carrier protein] + Malonyl-[acyl-carrier protein] <=> 3-Oxotetradecanoyl-[acp] + CO2 + Acyl-carrier protein (R04726, EC 2.3.1.179). Catalysed by 3-oxoacyl-[acyl-carrier-protein] synthase II: BW723_05690, BW723_14265.
22) 3-Oxotetradecanoyl-[acp] => (3R)-3-Hydroxytetradecanoyl-[acyl-carrier protein]. (3R)-3-Hydroxytetradecanoyl-[acyl-carrier protein] + NADP+ <=> 3-Oxotetradecanoyl-[acp] + NADPH + H+ (R04566, EC 1.1.1.100). Catalysed by 3-oxoacyl-[acyl-carrier protein] reductase: BW723_00540, BW723_00725, BW723_12700, BW723_15255, BW723_15710.
23) (3R)-3-Hydroxytetradecanoyl-[acyl-carrier protein] => trans-Tetradec-2-enoyl-[acp]. (3R)-3-Hydroxytetradecanoyl-[acyl-carrier protein] <=> trans-Tetradec-2-enoyl-[acp] + H2O (R04568, EC 4.2.1.59). Catalysed by UDP-3-O-[3-hydroxymyristoyl] N-acetylglucosamine deacetylase / 3-hydroxyacyl-[acyl-carrier-protein] dehydratase: BW723_15285.
24) trans-Tetradec-2-enoyl-[acp] => Tetradecanoyl-[acp]. Tetradecanoyl-[acp] + NAD+ <=> trans-Tetradec-2-enoyl-[acp] + NADH + H+ (R04966, EC 1.3.1.9). Catalysed by enoyl-[acyl-carrier protein] reductase I: BW723_10885; enoyl-[acyl-carrier protein] reductase / trans-2-enoyl-CoA reductase (NAD+): BW723_16970; enoyl-[acyl-carrier protein] reductase II: BW723_11980. Alternatively: Tetradecanoyl-[acp] + NADP+ <=> trans-Tetradec-2-enoyl-[acp] + NADPH + H+ (R04967, EC 1.3.1.10). Catalysed by enoyl-[acyl-carrier protein] reductase I: BW723_10885.
25) Tetradecanoyl-[acp] + Malonyl-[acyl-carrier protein] => 3-Oxohexadecanoyl-[acp]. Tetradecanoyl-[acp] + Malonyl-[acyl-carrier protein] <=> 3-Oxohexadecanoyl-[acp] + CO2 + Acyl-carrier protein (R04968, EC 2.3.1.179). Catalysed by 3-oxoacyl-[acyl-carrier-protein] synthase II: BW723_05690, BW723_14265.
26) 3-Oxohexadecanoyl-[acp] => (3R)-3-Hydroxypalmitoyl-[acyl-carrier protein]. (3R)-3-Hydroxypalmitoyl-[acyl-carrier protein] + NADP+ <=> 3-Oxohexadecanoyl-[acp] + NADPH + H+ (R04543, EC 1.1.1.100). Catalysed by 3-oxoacyl-[acyl-carrier protein] reductase: BW723_00540, BW723_00725, BW723_12700, BW723_15255, BW723_15710.
27) (3R)-3-Hydroxypalmitoyl-[acyl-carrier protein] => trans-Hexadec-2-enoyl-[acp]. (3R)-3-Hydroxypalmitoyl-[acyl-carrier protein] <=> trans-Hexadec-2-enoyl-[acp] + H2O (R04544, EC 4.2.1.59). Catalysed by UDP-3-O-[3-hydroxymyristoyl] N-acetylglucosamine deacetylase / 3-hydroxyacyl-[acyl-carrier-protein] dehydratase: BW723_15285.
28) trans-Hexadec-2-enoyl-[acp] => Hexadecanoyl-[acp]. Hexadecanoyl-[acp] + NAD+ <=> trans-Hexadec-2-enoyl-[acp] + NADH + H+ (R04969, EC 1.3.1.9). Catalysed by enoyl-[acyl-carrier protein] reductase I: BW723_10885; enoyl-[acyl-carrier protein] reductase / trans-2-enoyl-CoA reductase (NAD+): BW723_16970; enoyl-[acyl-carrier protein] reductase II: BW723_11980. Alternatively: Hexadecanoyl-[acp] + NADP+ <=> trans-Hexadec-2-enoyl-[acp] + NADPH + H+ (R04970, EC 1.3.1.10). Catalysed by enoyl-[acyl-carrier protein] reductase I: BW723_10885.

## Reaction sequence 2 (genes listed for only part of it)
1) Acetyl-CoA => Malonyl-CoA. ATP + Acetyl-CoA + HCO3- <=> ADP + Orthophosphate + Malonyl-CoA (R00742, EC 6.4.1.2). Catalysed by acetyl-CoA carboxylase, biotin carboxylase subunit: BW723_04490; acetyl-CoA carboxylase carboxyl transferase subunit alpha: BW723_12455; acetyl-CoA carboxylase carboxyl transferase subunit beta: BW723_02475.
2) Malonyl-CoA => Malonyl-[acyl-carrier protein]. Malonyl-CoA + Acyl-carrier protein <=> CoA + Malonyl-[acyl-carrier protein] (R01626, EC 2.3.1.39). Catalysed by [acyl-carrier-protein] S-malonyltransferase: BW723_08960.
3) From the substrate of step 1: Acetyl-CoA => Acetyl-[acyl-carrier protein]. Reaction R01624.
4) Acetyl-[acyl-carrier protein] + Malonyl-[acyl-carrier protein] => Acetoacetyl-[acp]. Reaction R04355 (BW723_05690, BW723_14265), as in step 1 of reaction sequence 1.
* Alternative to steps 3-4: Acetyl-CoA + Malonyl-[acyl-carrier protein] => Acetoacetyl-[acp]. Acetyl-CoA + Malonyl-[acyl-carrier protein] <=> Acetoacetyl-[acp] + CoA + CO2 (R10707, EC 2.3.1.180). Catalysed by 3-oxoacyl-[acyl-carrier-protein] synthase III: BW723_04500, BW723_09810, BW723_17465.

## Further reactions
* (S)-3-Hydroxyhexadecanoyl-CoA <=> 3-Oxopalmitoyl-CoA. (S)-3-Hydroxyhexadecanoyl-CoA + NAD+ <=> 3-Oxopalmitoyl-CoA + NADH + H+ (R04737, EC 1.1.1.35). Catalysed by 3-hydroxyacyl-CoA dehydrogenase: BW723_00225.
* 3-Oxopalmitoyl-CoA <=> Tetradecanoyl-CoA + Acetyl-CoA. Tetradecanoyl-CoA + Acetyl-CoA <=> CoA + 3-Oxopalmitoyl-CoA (R03991, EC 2.3.1.16). Catalysed by acetyl-CoA acyltransferase: BW723_00230.
* (S)-3-Hydroxytetradecanoyl-CoA <=> 3-Oxotetradecanoyl-CoA. (S)-3-Hydroxytetradecanoyl-CoA + NAD+ <=> 3-Oxotetradecanoyl-CoA + NADH (R04739, EC 1.1.1.35). Catalysed by 3-hydroxyacyl-CoA dehydrogenase: BW723_00225.
* 3-Oxotetradecanoyl-CoA <=> Lauroyl-CoA + Acetyl-CoA. Lauroyl-CoA + Acetyl-CoA <=> CoA + 3-Oxotetradecanoyl-CoA (R03858, EC 2.3.1.16). Catalysed by acetyl-CoA acyltransferase: BW723_00230.
* (S)-3-Hydroxydodecanoyl-CoA <=> 3-Oxododecanoyl-CoA. (S)-3-Hydroxydodecanoyl-CoA + NAD+ <=> 3-Oxododecanoyl-CoA + NADH + H+ (R04741, EC 1.1.1.35). Catalysed by 3-hydroxyacyl-CoA dehydrogenase: BW723_00225.
* 3-Oxododecanoyl-CoA <=> Decanoyl-CoA + Acetyl-CoA. Decanoyl-CoA + Acetyl-CoA <=> CoA + 3-Oxododecanoyl-CoA (R04742, EC 2.3.1.16). Catalysed by acetyl-CoA acyltransferase: BW723_00230.
* (S)-Hydroxydecanoyl-CoA <=> 3-Oxodecanoyl-CoA. (S)-Hydroxydecanoyl-CoA + NAD+ <=> 3-Oxodecanoyl-CoA + NADH + H+ (R04743, EC 1.1.1.35). Catalysed by 3-hydroxyacyl-CoA dehydrogenase: BW723_00225.
* 3-Oxodecanoyl-CoA <=> Octanoyl-CoA + Acetyl-CoA. Octanoyl-CoA + Acetyl-CoA <=> CoA + 3-Oxodecanoyl-CoA (R03778, EC 2.3.1.16). Catalysed by acetyl-CoA acyltransferase: BW723_00230.
* (S)-3-Hydroxyoctanoyl-CoA <=> 3-Oxooctanoyl-CoA. (S)-3-Hydroxyoctanoyl-CoA + NAD+ <=> 3-Oxooctanoyl-CoA + NADH + H+ (R04745, EC 1.1.1.35). Catalysed by 3-hydroxyacyl-CoA dehydrogenase: BW723_00225.
* 3-Oxooctanoyl-CoA <=> Hexanoyl-CoA + Acetyl-CoA. Hexanoyl-CoA + Acetyl-CoA <=> CoA + 3-Oxooctanoyl-CoA (R04747, EC 2.3.1.16). Catalysed by acetyl-CoA acyltransferase: BW723_00230.
* (S)-Hydroxyhexanoyl-CoA <=> 3-Oxohexanoyl-CoA. (S)-Hydroxyhexanoyl-CoA + NAD+ <=> 3-Oxohexanoyl-CoA + NADH + H+ (R04748, EC 1.1.1.35). Catalysed by 3-hydroxyacyl-CoA dehydrogenase: BW723_00225.
* 3-Oxohexanoyl-CoA <=> Butanoyl-CoA + Acetyl-CoA. Acetyl-CoA + Butanoyl-CoA <=> CoA + 3-Oxohexanoyl-CoA (R01177, EC 2.3.1.16, 2.3.1.9). Catalysed by acetyl-CoA C-acetyltransferase: BW723_10615; acetyl-CoA acyltransferase: BW723_00230.
* (S)-3-Hydroxybutanoyl-CoA <=> Acetoacetyl-CoA. (S)-3-Hydroxybutanoyl-CoA + NAD+ <=> Acetoacetyl-CoA + NADH + H+ (R01975, EC 1.1.1.35). Catalysed by 3-hydroxyacyl-CoA dehydrogenase: BW723_00225.
* Acetoacetyl-CoA <=> Acetyl-CoA. 2 Acetyl-CoA <=> CoA + Acetoacetyl-CoA (R00238, EC 2.3.1.16, 2.3.1.9). Catalysed by acetyl-CoA C-acetyltransferase: BW723_10615; acetyl-CoA acyltransferase: BW723_00230.
* Hexadecanoic acid => Palmitoyl-CoA. ATP + Hexadecanoic acid + CoA <=> AMP + Palmitoyl-CoA + Diphosphate (R01280, EC 6.2.1.3). Catalysed by long-chain-fatty-acid---CoA ligase: BW723_16215.
* Hexadecanoyl-[acp] => 3-Oxostearoyl-[acp]. Hexadecanoyl-[acp] + Malonyl-[acyl-carrier protein] <=> 3-Oxostearoyl-[acp] + Acyl-carrier protein + CO2 (R07762, EC 2.3.1.179). Catalysed by 3-oxoacyl-[acyl-carrier-protein] synthase II: BW723_05690, BW723_14265.
* 3-Oxostearoyl-[acp] => (3R)-3-Hydroxyoctadecanoyl-[acyl-carrier protein]. 3-Oxostearoyl-[acp] + NADPH + H+ <=> (3R)-3-Hydroxyoctadecanoyl-[acyl-carrier protein] + NADP+ (R07763, EC 1.1.1.100). Catalysed by 3-oxoacyl-[acyl-carrier protein] reductase: BW723_00540, BW723_00725, BW723_12700, BW723_15255, BW723_15710.
* (2E)-Octadecenoyl-[acp] => Octadecanoyl-[acyl-carrier protein]. (2E)-Octadecenoyl-[acp] + NADH + H+ <=> Octadecanoyl-[acyl-carrier protein] + NAD+ (R07765, EC 1.3.1.9). Catalysed by enoyl-[acyl-carrier protein] reductase I: BW723_10885; enoyl-[acyl-carrier protein] reductase II: BW723_11980.
* Links Octadecanoyl-[acyl-carrier protein] and Oleoyl-[acyl-carrier protein]. Octadecanoyl-[acyl-carrier protein] + 2 Reduced ferredoxin + Oxygen + 2 H+ <=> Oleoyl-[acyl-carrier protein] + 2 Oxidized ferredoxin + 2 H2O (R03370, EC 1.14.19.2). Catalysed by acyl-[acyl-carrier protein] desaturase: BW723_06495.

The pathway described above: Fatty acid metabolism - Polaribacter reichenbachii
KEGG pathway prn01212
Class: Pathway map

## Modules complete in this genome
* beta-Oxidation, acyl-CoA synthesis (M00086)
* Fatty acid biosynthesis, elongation (M00083)
